Organism: Citrobacter youngae ATCC 29220
Category: Metabolite Pathway / Metabolic
Propagated by homology from SMP0002094

## Description
Thioredoxins are a class of proteins that are used in redox reactions, and are found in all living organisms. In humans, they respond to reactive oxygen species, while in plants they are important for growth, photosynthesis, flowering and seed formation. In E. coli, thioredoxins catalyze a number of redox reactions, and are important in stress response, as well as other functions. In this pathway, oxidized thioredoxin is reduced by thioredoxin reductase, in order to form reduced thioredoxin. This reaction also uses NADPH as a cofactor. Reduced thioredoxin then, as part of a redox reaction, acts as the oxidizing agent and converts an oxidized electron acceptor into a reduced electron acceptor. This then produces oxidized thioredoxin, which can be further reduced and reused in other redox reactions.

Pathway: Thioredoxin Pathway (SMP0356074)